One subsystem of Path2Models BMID000000141586, a genome-scale metabolic model of Acetobacter pasteurianus IFO 3283-07: 1 reaction and 1 gene.
The model assigns no subsystems; reactions are grouped by the KEGG pathway of their KEGG reaction, so a group may be only a fragment of its pathway. Arrows are two-way because the pipeline did not curate directions.

1. (S)-3-Hydroxybutanoyl-CoA hydro-lyase, EC 4.2.1.-, 4.2.1.116, 4.2.1.17, 4.2.1.55
   H2O + crotonoyl-CoA(4-) <=> (S)-3-hydroxybutanoyl-CoA(4-)  (intracellular)
   Genes: APA07_22590
   KEGG R03026

Subsystem: Benzoate degradation